AGORA2 Streptococcus mutans NV1996: Pyrimidine catabolism
Organism: Streptococcus mutans NV1996
14 reactions and 14 genes.

- dCMP + Water + proton => dUMP + Ammonium in the cytosol. dCMP deaminase irreversible, encoded by SMU77_RS02365.
- dUMP + Water => Deoxyuridine + hydrogenphosphate in the cytosol. 5-Nucleotidase (dUMP) (EC 3.1.3.5, 3.1.3.89), encoded by SMU77_RS00640. Rhea 29358; KEGG R02102; MetaNetX MNXR102028.
- dCTP + 2 Water => dUMP + Ammonium + Diphosphate in the cytosol. dCTP aminohydrolase (dUMP-forming), encoded by SMU77_RS06545 or WP_002262221.1. MetaNetX MNXR93919.
- dUTP + Water => dUMP + proton + Diphosphate in the cytosol. DUTP Diphosphatase (EC 3.6.1.-, 3.6.1.23, 3.6.1.9), encoded by (SMU77_RS06130 or WP_002291220.1) or (WP_002262750.1 or SMU77_RS09255). Rhea 10251; KEGG R02100; MetaNetX MNXR97822.
- Water + UMP => hydrogenphosphate + Uridine in the cytosol. 5-Nucleotidase (UMP) (EC 3.1.3.5), encoded by SMU77_RS00640. Rhea 29362; KEGG R00963; MetaNetX MNXR102032.
- hydrogenphosphate + Uridine <=> alpha-D-Ribose 1-phosphate + uracil in the cytosol. Pyrimidine-Nucleoside Phosphorylase (Uracil) (EC 2.4.2.2, 2.4.2.3), encoded by (WP_002291163.1 or SMU77_RS06535) or SMU77_RS05100. Rhea 24391; KEGG R01876; MetaNetX MNXR103377.
- cytosine + alpha-D-Ribose 1-phosphate <=> Cytidine + hydrogenphosphate in the cytosol. pyrimidine nucleoside phosphorylase cytosine (EC 2.4.2.2), encoded by WP_002291163.1 or SMU77_RS06535. MetaNetX MNXR4547.
- Cytidine + Water + proton => Ammonium + Uridine in the cytosol. Cytidine Deaminase (EC 3.5.4.5), encoded by (WP_002262221.1 or SMU77_RS06545) or SMU77_RS00255. Rhea 16072; KEGG R01878; MetaNetX MNXR97039.
- dCMP + Water => Deoxycytidine + hydrogenphosphate in the cytosol. 5-Nucleotidase (dCMP) (EC 3.1.3.5, 3.1.3.89), encoded by SMU77_RS00640. Rhea 29366; KEGG R01664; MetaNetX MNXR102033.
- Deoxycytidine + Water + proton => Deoxyuridine + Ammonium in the cytosol. Deoxycytidine Deaminase (EC 3.5.4.5), encoded by (SMU77_RS06545 or WP_002262221.1) or SMU77_RS00255. Rhea 13436; KEGG R02485; MetaNetX MNXR97207.
- CMP + Water => Cytidine + hydrogenphosphate in the cytosol. 5-Nucleotidase (CMP) (EC 3.1.3.5, 3.1.3.91), encoded by SMU77_RS00640. Rhea 29370; KEGG R00511; MetaNetX MNXR102034.
- dTMP + Water => hydrogenphosphate + Thymidine in the cytosol. 5-Nucleotidase (dTMP) (EC 3.1.3.35, 3.1.3.5, 3.1.3.89), encoded by SMU77_RS00640. Rhea 11083; KEGG R01569; MetaNetX MNXR102035.
- 5,6-dihydrouracil + Nicotinamide adenine dinucleotide => proton + Nicotinamide adenine dinucleotide - reduced + uracil in the cytosol. 5, 6-Dihydrouracil:NAD+ Oxidoreductase (EC 1.3.1.1), encoded by WP_002270729.1 or SMU77_RS05345. MetaNetX MNXR5810.
- proton + Nicotinamide adenine dinucleotide - reduced + Thymine => 5,6-dihydrothymine + Nicotinamide adenine dinucleotide in the cytosol. 5, 6-Dihydrothymine:NAD+ Oxidoreductase (EC 1.3.1.1), encoded by SMU77_RS05345 or WP_002270729.1. KEGG R01414; MetaNetX MNXR105323.